One subsystem of Path2Models BMID000000140693, a genome-scale metabolic model of Roseiflexus sp. (strain RS-1): 1 reaction and 1 gene.
The model assigns no subsystems; reactions are grouped by the KEGG pathway of their KEGG reaction, so a group may be only a fragment of its pathway. Arrows are two-way because the pipeline did not curate directions.

reaction | equation | compartment | EC | gene rule | PMID
S-Adenosyl-L-methionine:caffeoyl-CoA 3-O-methyltransferase | H(+) + S-adenosyl-L-homocysteine + feruloyl-CoA ⇌ S-adenosyl-L-methionine + caffeoyl-CoA | intracellular | 2.1.1.104 | RoseRS_2965 | -

Subsystem: Flavonoid biosynthesis